A KEGG organism pathway
Organism: Streptomyces sp. JH002 (Prokaryotes > Bacteria > Actinomycetota > Streptomyces)
Derived from the reference map by orthology, which does not show that the pathway is active here.

Reactions
* Homogentisate => 4-Maleylacetoacetate. Homogentisate + Oxygen <=> 4-Maleylacetoacetate (R02519, EC 1.13.11.5). Catalysed by homogentisate 1,2-dioxygenase: hmgA (H7827_25650).
* 4-Fumarylacetoacetate => Fumarate + Acetoacetate. Acetoacetate + Fumarate <=> 4-Fumarylacetoacetate + H2O (R01364, EC 3.7.1.2). Catalysed by fumarylacetoacetase: fahA (H7827_17420).

The pathway described above: Styrene degradation - Streptomyces sp. JH002
KEGG pathway strj00643
Class: Metabolism > Xenobiotics biodegradation and metabolism
